# Microbial metabolism in diverse environments - Lachnoclostridium sp. YL32 (part 1 of 2)
KEGG pathway lacy01120
Organism: Lachnoclostridium sp. YL32 (Prokaryotes > Bacteria > Clostridia > Lachnoclostridium)
The steps and any description are KEGG's general ones. This genome's genes are matched to them by orthology.
Class: Pathway map

## Pentose phosphate pathway (Pentose phosphate cycle) (module M00004, complete in this genome)
1) beta-D-Glucose 6-phosphate <=> D-Glucono-1,5-lactone 6-phosphate. beta-D-Glucose 6-phosphate + NADP+ <=> D-Glucono-1,5-lactone 6-phosphate + NADPH + H+ (R02736, EC 1.1.1.363, 1.1.1.49). Catalysed by glucose-6-phosphate 1-dehydrogenase: A4V08_13995. Alternatively: beta-D-Glucose 6-phosphate + NAD+ <=> D-Glucono-1,5-lactone 6-phosphate + NADH + H+ (R10907, EC 1.1.1.363). Catalysed by glucose-6-phosphate 1-dehydrogenase: A4V08_13995.
2) D-Glucono-1,5-lactone 6-phosphate <=> 6-Phospho-D-gluconate. D-Glucono-1,5-lactone 6-phosphate + H2O <=> 6-Phospho-D-gluconate (R02035, EC 3.1.1.31). Catalysed by 6-phosphogluconolactonase: A4V08_13985, A4V08_18985.
3) 6-Phospho-D-gluconate <=> D-Ribulose 5-phosphate. 6-Phospho-D-gluconate + NADP+ <=> D-Ribulose 5-phosphate + CO2 + NADPH + H+ (R01528, EC 1.1.1.44). Catalysed by 6-phosphogluconate dehydrogenase: A4V08_13990. Alternatively: 6-Phospho-D-gluconate + NAD+ <=> D-Ribulose 5-phosphate + CO2 + NADH + H+ (R10221, EC 1.1.1.343). Catalysed by 6-phosphogluconate dehydrogenase: A4V08_13990.
4) D-Ribulose 5-phosphate <=> D-Xylulose 5-phosphate (R01529, EC 5.1.3.1). Catalysed by ribulose-phosphate 3-epimerase: A4V08_02570, A4V08_06590, A4V08_33465.
5) From the product of step 3: D-Ribulose 5-phosphate <=> D-Ribose 5-phosphate. D-Ribose 5-phosphate <=> D-Ribulose 5-phosphate (R01056, EC 5.3.1.6). Catalysed by ribose 5-phosphate isomerase B: A4V08_04225, A4V08_18995, A4V08_22370.
6) D-Ribose 5-phosphate + D-Xylulose 5-phosphate <=> Sedoheptulose 7-phosphate + D-Glyceraldehyde 3-phosphate. Sedoheptulose 7-phosphate + D-Glyceraldehyde 3-phosphate <=> D-Ribose 5-phosphate + D-Xylulose 5-phosphate (R01641, EC 2.2.1.1). Catalysed by transketolase: A4V08_04275, A4V08_04280, A4V08_09110, A4V08_11800, A4V08_18865, A4V08_18870, A4V08_19605, A4V08_19610, A4V08_21465, A4V08_21475, A4V08_24915, A4V08_24920, A4V08_28595, A4V08_28600.
7) Sedoheptulose 7-phosphate + D-Glyceraldehyde 3-phosphate <=> D-Erythrose 4-phosphate + D-Fructose 6-phosphate (R08575, EC 2.2.1.2). Catalysed by transaldolase: A4V08_18725.
8) D-Erythrose 4-phosphate + D-Xylulose 5-phosphate <=> D-Fructose 6-phosphate + D-Glyceraldehyde 3-phosphate. D-Fructose 6-phosphate + D-Glyceraldehyde 3-phosphate <=> D-Erythrose 4-phosphate + D-Xylulose 5-phosphate (R01067, EC 2.2.1.1). Catalysed by transketolase: A4V08_04275, A4V08_04280, A4V08_09110, A4V08_11800, A4V08_18865, A4V08_18870, A4V08_19605, A4V08_19610, A4V08_21465, A4V08_21475, A4V08_24915, A4V08_24920, A4V08_28595, A4V08_28600.
9) D-Fructose 6-phosphate <=> alpha-D-Glucose 6-phosphate. alpha-D-Glucose 6-phosphate <=> D-Fructose 6-phosphate (R13199, EC 5.3.1.9). Catalysed by glucose-6-phosphate isomerase: A4V08_14990.
10) alpha-D-Glucose 6-phosphate <=> beta-D-Glucose 6-phosphate (R02739, EC 5.3.1.9). Catalysed by glucose-6-phosphate isomerase: A4V08_14990.

## Galacturonate degradation, bacteria, galacturonate => pyruvate + glyceraldehyde-3P (module M00631, complete in this genome)
1) D-Galacturonate <=> D-Tagaturonate (R01983, EC 5.3.1.12). Catalysed by glucuronate isomerase: A4V08_04900, A4V08_30790.
2) D-Tagaturonate <=> D-Altronate. D-Altronate + NAD+ <=> D-Tagaturonate + NADH + H+ (R02555, EC 1.1.1.58). Catalysed by tagaturonate reductase: A4V08_21370, A4V08_23555.
3) D-Altronate <=> 2-Dehydro-3-deoxy-D-gluconate. D-Altronate <=> 2-Dehydro-3-deoxy-D-gluconate + H2O (R01540, EC 4.2.1.7). Catalysed by altronate hydrolase: A4V08_04890.
4) 2-Dehydro-3-deoxy-D-gluconate <=> 2-Dehydro-3-deoxy-6-phospho-D-gluconate. ATP + 2-Dehydro-3-deoxy-D-gluconate <=> ADP + 2-Dehydro-3-deoxy-6-phospho-D-gluconate (R01541, EC 2.7.1.45). Catalysed by 2-dehydro-3-deoxygluconokinase: A4V08_04870, A4V08_04875.
5) 2-Dehydro-3-deoxy-6-phospho-D-gluconate <=> Pyruvate + D-Glyceraldehyde 3-phosphate. 2-Dehydro-3-deoxy-6-phospho-D-gluconate <=> D-Glyceraldehyde 3-phosphate + Pyruvate (R05605, EC 4.1.2.14). Catalysed by 2-dehydro-3-deoxyphosphogluconate aldolase / (4S)-4-hydroxy-2-oxoglutarate aldolase: A4V08_04880, A4V08_09285.

## Phosphate acetyltransferase-acetate kinase pathway, acetyl-CoA => acetate (module M00579, complete in this genome)
1) Acetyl-CoA <=> Acetyl phosphate. Acetyl-CoA + Orthophosphate <=> CoA + Acetyl phosphate (R00230, EC 2.3.1.8). Catalysed by phosphate acetyltransferase: A4V08_01510; putative phosphotransacetylase: A4V08_01405, A4V08_24205.
2) Acetyl phosphate <=> Acetate. ATP + Acetate <=> ADP + Acetyl phosphate (R00315, EC 2.7.2.1). Catalysed by acetate kinase: A4V08_01505.

## Reductive pentose phosphate cycle (Calvin cycle) (module M00165, partly present)
1) CO2 + D-Ribulose 1,5-bisphosphate <=> 3-Phospho-D-glycerate. Reaction R00024. No gene is listed for this step.
2) 3-Phospho-D-glycerate <=> 3-Phospho-D-glyceroyl phosphate. ATP + 3-Phospho-D-glycerate <=> ADP + 3-Phospho-D-glyceroyl phosphate (R01512, EC 2.7.2.3). Catalysed by phosphoglycerate kinase: A4V08_29115.
3) 3-Phospho-D-glyceroyl phosphate <=> D-Glyceraldehyde 3-phosphate. D-Glyceraldehyde 3-phosphate + Orthophosphate + NAD+ <=> 3-Phospho-D-glyceroyl phosphate + NADH + H+ (R01061, EC 1.2.1.12). Catalysed by glyceraldehyde 3-phosphate dehydrogenase (phosphorylating): A4V08_29110.
4) D-Glyceraldehyde 3-phosphate <=> Glycerone phosphate (R01015, EC 5.3.1.1). Catalysed by triosephosphate isomerase (TIM): A4V08_21595, A4V08_29120.
5) D-Glyceraldehyde 3-phosphate + Glycerone phosphate <=> D-Fructose 1,6-bisphosphate. D-Fructose 1,6-bisphosphate <=> Glycerone phosphate + D-Glyceraldehyde 3-phosphate (R01068, EC 4.1.2.13). Catalysed by fructose-bisphosphate aldolase, class I: A4V08_33435; fructose-bisphosphate aldolase, class II: A4V08_03065, A4V08_05985, A4V08_13005, A4V08_13860, A4V08_16510, A4V08_19530, A4V08_20965, A4V08_21585, A4V08_23590.
6) D-Fructose 1,6-bisphosphate <=> D-Fructose 6-phosphate. D-Fructose 1,6-bisphosphate + H2O <=> D-Fructose 6-phosphate + Orthophosphate (R00762, EC 3.1.3.11). Catalysed by fructose-1,6-bisphosphatase III: A4V08_01740, A4V08_23920.
7) D-Fructose 6-phosphate + D-Glyceraldehyde 3-phosphate <=> D-Erythrose 4-phosphate + D-Xylulose 5-phosphate. Reaction R01067 (A4V08_04275, A4V08_04280, A4V08_09110, A4V08_11800, A4V08_18865, A4V08_18870, A4V08_19605, A4V08_19610, A4V08_21465, A4V08_21475, A4V08_24915, A4V08_24920, A4V08_28595, A4V08_28600), as in step 8 of module M00004.
8) D-Erythrose 4-phosphate + Glycerone phosphate <=> Sedoheptulose 1,7-bisphosphate. Sedoheptulose 1,7-bisphosphate <=> Glycerone phosphate + D-Erythrose 4-phosphate (R01829, EC 4.1.2.13). Catalysed by fructose-bisphosphate aldolase, class I: A4V08_33435; fructose-bisphosphate aldolase, class II: A4V08_03065, A4V08_05985, A4V08_13005, A4V08_13860, A4V08_16510, A4V08_19530, A4V08_20965, A4V08_21585, A4V08_23590.
9) From the product of step 7: D-Erythrose 4-phosphate + D-Fructose 6-phosphate <=> Sedoheptulose 7-phosphate + D-Glyceraldehyde 3-phosphate. Reaction R08575 (A4V08_18725), as in step 7 of module M00004.
10) From the product of step 8: Sedoheptulose 1,7-bisphosphate <=> Sedoheptulose 7-phosphate. Reaction R01845. No gene is listed for this step.
11) Sedoheptulose 7-phosphate + D-Glyceraldehyde 3-phosphate <=> D-Ribose 5-phosphate + D-Xylulose 5-phosphate. Reaction R01641 (A4V08_04275, A4V08_04280, A4V08_09110, A4V08_11800, A4V08_18865, A4V08_18870, A4V08_19605, A4V08_19610, A4V08_21465, A4V08_21475, A4V08_24915, A4V08_24920, A4V08_28595, A4V08_28600), as in step 6 of module M00004.
12) D-Ribose 5-phosphate <=> D-Ribulose 5-phosphate. Reaction R01056 (A4V08_04225, A4V08_18995, A4V08_22370), as in step 5 of module M00004.
13) From the product of step 11: D-Xylulose 5-phosphate <=> D-Ribulose 5-phosphate. Reaction R01529 (A4V08_02570, A4V08_06590, A4V08_33465), as in step 4 of module M00004.
14) D-Ribulose 5-phosphate <=> D-Ribulose 1,5-bisphosphate. Reaction R01523. No gene is listed for this step.

## Reductive acetyl-CoA pathway (Wood-Ljungdahl pathway) (module M00377, partly present)
1) CO2 <=> CO. CO + H2O + 2 Oxidized ferredoxin <=> CO2 + 2 Reduced ferredoxin + 2 H+ (R07157, EC 1.2.7.4). Catalysed by anaerobic carbon-monoxide dehydrogenase catalytic subunit: A4V08_01520.
2) From the substrate of step 1: CO2 <=> Formate. Reaction R00134 or R12754. No gene is listed for this step.
3) Formate + Tetrahydrofolate <=> 10-Formyltetrahydrofolate. Tetrahydrofolate + Formate + ATP <=> ADP + Orthophosphate + 10-Formyltetrahydrofolate (R00943, EC 6.3.4.3). Catalysed by formate--tetrahydrofolate ligase: A4V08_02645.
4) 10-Formyltetrahydrofolate <=> 5,10-Methenyltetrahydrofolate. 5,10-Methenyltetrahydrofolate + H2O <=> 10-Formyltetrahydrofolate + H+ (R01655, EC 3.5.4.9). Catalysed by methylenetetrahydrofolate dehydrogenase (NADP+) / methenyltetrahydrofolate cyclohydrolase: A4V08_10005.
5) 5,10-Methenyltetrahydrofolate <=> 5,10-Methylenetetrahydrofolate. 5,10-Methylenetetrahydrofolate + NADP+ <=> 5,10-Methenyltetrahydrofolate + NADPH (R01220, EC 1.5.1.5). Catalysed by methylenetetrahydrofolate dehydrogenase (NADP+) / methenyltetrahydrofolate cyclohydrolase: A4V08_10005.
6) 5,10-Methylenetetrahydrofolate <=> 5-Methyltetrahydrofolate. 5-Methyltetrahydrofolate + NAD+ <=> 5,10-Methylenetetrahydrofolate + NADH + H+ (R07168, EC 1.5.1.54). Catalysed by methylenetetrahydrofolate reductase (NADH): A4V08_05240, A4V08_28855.
7) CO + 5-Methyltetrahydrofolate <=> Tetrahydrofolate + Acetyl-CoA. Reaction R02289 then R08433 or R10243. No gene is listed for this step.

## Ascorbate degradation, ascorbate => D-xylulose-5P (module M00550, partly present)
1) Ascorbate <=> L-Ascorbate 6-phosphate. Protein N(pi)-phospho-L-histidine + Ascorbate <=> Protein histidine + L-Ascorbate 6-phosphate (R07671, EC 2.7.1.194). Catalysed by ascorbate PTS system EIIA or EIIAB component: A4V08_00245, A4V08_23570, A4V08_29805; ascorbate PTS system EIIB component: A4V08_00250, A4V08_07070, A4V08_23575, A4V08_29815; ascorbate PTS system EIIC component: A4V08_00255, A4V08_07060, A4V08_23580, A4V08_29810.
2) L-Ascorbate 6-phosphate <=> 3-Dehydro-L-gulonate 6-phosphate. L-Ascorbate 6-phosphate + H2O <=> 3-Dehydro-L-gulonate 6-phosphate (R07677, EC 3.1.1.-). Catalysed by L-ascorbate 6-phosphate lactonase: A4V08_29800.
3) 3-Dehydro-L-gulonate 6-phosphate <=> L-Xylulose 5-phosphate. Reaction R07125. No gene is listed for this step.
4) L-Xylulose 5-phosphate <=> L-Ribulose 5-phosphate. L-Ribulose 5-phosphate <=> L-Xylulose 5-phosphate (R03244, EC 5.1.3.22). Catalysed by L-ribulose-5-phosphate 3-epimerase: A4V08_11885, A4V08_29825.
5) L-Ribulose 5-phosphate <=> D-Xylulose 5-phosphate (R05850, EC 5.1.3.4). Catalysed by L-ribulose-5-phosphate 4-epimerase: araD (A4V08_11810), araD (A4V08_29835), A4V08_30080.

## Formaldehyde assimilation, ribulose monophosphate pathway (module M00345, partly present)
1) D-Ribulose 5-phosphate + Formaldehyde <=> D-arabino-Hex-3-ulose 6-phosphate. Reaction R05338. No gene is listed for this step.
2) D-arabino-Hex-3-ulose 6-phosphate <=> D-Fructose 6-phosphate (R05339, EC 5.3.1.27). Catalysed by 6-phospho-3-hexuloisomerase: A4V08_33490.
3) D-Fructose 6-phosphate <=> D-Fructose 1,6-bisphosphate. ATP + D-Fructose 6-phosphate <=> ADP + D-Fructose 1,6-bisphosphate (R00756, EC 2.7.1.11). Catalysed by 6-phosphofructokinase 1: A4V08_04110; ATP-dependent phosphofructokinase / diphosphate-dependent phosphofructokinase: A4V08_08700, A4V08_15790, A4V08_21590, A4V08_22360, A4V08_22650, A4V08_33810, A4V08_33840.
4) D-Fructose 1,6-bisphosphate <=> D-Glyceraldehyde 3-phosphate. Reaction R01068 (A4V08_33435, A4V08_03065, A4V08_05985, A4V08_13005, A4V08_13860, A4V08_16510, A4V08_19530, A4V08_20965, A4V08_21585, A4V08_23590), as in step 5 of module M00165.

## Further reactions
Acetyl-CoA <=> Malonyl-CoA. ATP + Acetyl-CoA + HCO3- <=> ADP + Orthophosphate + Malonyl-CoA (R00742, EC 6.4.1.2). Catalysed by acetyl-CoA carboxylase, biotin carboxylase subunit: A4V08_01240, A4V08_16265; acetyl-CoA carboxylase carboxyl transferase subunit alpha: A4V08_01250; acetyl-CoA carboxylase carboxyl transferase subunit beta: A4V08_01255; acetyl-CoA carboxylase biotin carboxyl carrier protein: A4V08_01245, A4V08_16275.
Fumarate <=> (S)-Malate. (S)-Malate <=> Fumarate + H2O (R01082, EC 4.2.1.2). Catalysed by fumarate hydratase subunit alpha: A4V08_17795; fumarate hydratase subunit beta: A4V08_17800; fumarate hydratase, class II: A4V08_00360.
4-Hydroxybutyryl-CoA <=> Crotonoyl-CoA. 4-Hydroxybutyryl-CoA <=> Crotonoyl-CoA + H2O (R10782, EC 4.2.1.120). Catalysed by 4-hydroxybutyryl-CoA dehydratase / vinylacetyl-CoA-Delta-isomerase: A4V08_31375.
Acetoacetyl-CoA <=> Acetyl-CoA. 2 Acetyl-CoA <=> CoA + Acetoacetyl-CoA (R00238, EC 2.3.1.9). Catalysed by acetyl-CoA C-acetyltransferase: A4V08_15580, A4V08_16630, A4V08_31440.
4-Hydroxy-2-oxopentanoate <=> Pyruvate + Acetaldehyde. Acetaldehyde + Pyruvate <=> 4-Hydroxy-2-oxopentanoate (R00750, EC 4.1.3.39). Catalysed by 4-hydroxy 2-oxovalerate aldolase: A4V08_21460; 4-hydroxy-2-oxovalerate/4-hydroxy-2-oxohexanoate aldolase: A4V08_07730.
Acetaldehyde <=> Acetyl-CoA. Acetaldehyde + CoA + NAD+ <=> Acetyl-CoA + NADH + H+ (R00228, EC 1.2.1.10). Catalysed by acetaldehyde dehydrogenase (acetylating): A4V08_24200; acetaldehyde dehydrogenase / alcohol dehydrogenase: A4V08_17660; acetaldehyde/propanal dehydrogenase: A4V08_07735.
4-Hydroxy-2-oxohexanoic acid <=> Pyruvate + Propanal. Propanal + Pyruvate <=> 4-Hydroxy-2-oxohexanoic acid (R05298, EC 4.1.3.43). Catalysed by 4-hydroxy-2-oxovalerate/4-hydroxy-2-oxohexanoate aldolase: A4V08_07730.
Propanal <=> Propanoyl-CoA. Propanal + NAD+ + CoA <=> Propanoyl-CoA + NADH + H+ (R09097, EC 1.2.1.87). Catalysed by acetaldehyde/propanal dehydrogenase: A4V08_07735.
Acetyl-CoA <=> Pyruvate. 2 Reduced ferredoxin + Acetyl-CoA + CO2 + 2 H+ <=> 2 Oxidized ferredoxin + Pyruvate + CoA (R01196, EC 1.2.7.1). Catalysed by pyruvate-ferredoxin/flavodoxin oxidoreductase: A4V08_04670.
Acetyl-CoA <=> Pyruvate. Pyruvate + CoA + Oxidized flavodoxin <=> Acetyl-CoA + CO2 + Reduced flavodoxin (R10866, EC 1.2.8.1). Catalysed by pyruvate-ferredoxin/flavodoxin oxidoreductase: A4V08_04670.
Pyruvate <=> Phosphoenolpyruvate. ATP + Pyruvate + Orthophosphate <=> AMP + Phosphoenolpyruvate + Diphosphate (R00206, EC 2.7.9.1). Catalysed by pyruvate, orthophosphate dikinase: A4V08_25705.
2-Oxoglutarate <=> Isocitrate. Isocitrate + NADP+ <=> 2-Oxoglutarate + CO2 + NADPH + H+ (R00267, EC 1.1.1.42). Catalysed by isocitrate dehydrogenase: A4V08_17550.
Oxaloacetate + Acetyl-CoA <=> Citrate. Citrate + CoA <=> Acetyl-CoA + H2O + Oxaloacetate (R00351, EC 2.3.3.5). Catalysed by 2-methylcitrate synthase: A4V08_00810, A4V08_04750.
Isocitrate <=> Oxalosuccinate. Isocitrate + NADP+ <=> Oxalosuccinate + NADPH + H+ (R01899, EC 1.1.1.42). Catalysed by isocitrate dehydrogenase: A4V08_17550.
Oxalosuccinate <=> 2-Oxoglutarate. Oxalosuccinate <=> 2-Oxoglutarate + CO2 (R00268, EC 1.1.1.42). Catalysed by isocitrate dehydrogenase: A4V08_17550.
2-Oxoglutarate <=> L-Glutamate. L-Glutamate + NADP+ + H2O <=> 2-Oxoglutarate + Ammonia + NADPH + H+ (R00248, EC 1.4.1.13, 1.4.1.3, 1.4.1.4). Catalysed by glutamate dehydrogenase (NAD(P)+): A4V08_17565, A4V08_19570; glutamate dehydrogenase (NADP+): A4V08_17615; glutamate synthase (NADPH) large chain: A4V08_05355; glutamate synthase (NADPH) small chain: A4V08_05350, A4V08_07320, A4V08_27145, A4V08_28950.
Glycine <=> L-Serine. 5,10-Methylenetetrahydrofolate + Glycine + H2O <=> Tetrahydrofolate + L-Serine (R00945, EC 2.1.2.1). Catalysed by glycine hydroxymethyltransferase: glyA (A4V08_24820).
Hydroxypyruvate <=> D-Glycerate. D-Glycerate + NAD+ <=> Hydroxypyruvate + NADH + H+ (R01388, EC 1.1.1.29). Catalysed by glycerate dehydrogenase: A4V08_06580, A4V08_16535, A4V08_19455, A4V08_24930.
D-Glycerate <=> 2-Phospho-D-glycerate. D-Glycerate + ATP <=> 2-Phospho-D-glycerate + ADP (R08572, EC 2.7.1.165). Catalysed by glycerate 2-kinase: A4V08_24830.
2-Phospho-D-glycerate <=> Phosphoenolpyruvate. 2-Phospho-D-glycerate <=> Phosphoenolpyruvate + H2O (R00658, EC 4.2.1.11). Catalysed by enolase 1/2/3: A4V08_08140.
Phenylacetic acid <=> Phenylacetyl-CoA. ATP + Phenylacetic acid + CoA <=> AMP + Diphosphate + Phenylacetyl-CoA (R02539, EC 6.2.1.30). Catalysed by phenylacetate-CoA ligase: A4V08_10555, A4V08_10570, A4V08_20940.
(3S)-3-Hydroxyadipyl-CoA <=> 3-Oxoadipyl-CoA. (3S)-3-Hydroxyadipyl-CoA + NAD+ <=> 3-Oxoadipyl-CoA + NADH + H+ (R06941, EC 1.1.1.157). Catalysed by 3-hydroxybutyryl-CoA dehydrogenase: A4V08_16635, A4V08_31450.
(2R)-O-Phospho-3-sulfolactate <=> (2R)-3-Sulfolactate. (2R)-O-Phospho-3-sulfolactate + H2O <=> (2R)-3-Sulfolactate + Orthophosphate (R05789, EC 3.1.3.71). Catalysed by 2-phosphosulfolactate phosphatase: A4V08_10200.
D-Galactonate <=> 2-Dehydro-3-deoxy-D-galactonate. D-Galactonate <=> 2-Dehydro-3-deoxy-D-galactonate + H2O (R03033, EC 4.2.1.6). Catalysed by galactonate dehydratase: A4V08_12950.
D-Glyceraldehyde <=> D-Glycerate. D-Glyceraldehyde + H2O + Oxidized ferredoxin <=> D-Glycerate + H+ + Reduced ferredoxin (R08571, EC 1.2.7.5). Catalysed by aldehyde:ferredoxin oxidoreductase: A4V08_06010.
L-Aspartate <=> 4-Phospho-L-aspartate. ATP + L-Aspartate <=> ADP + 4-Phospho-L-aspartate (R00480, EC 2.7.2.4). Catalysed by aspartate kinase: A4V08_12205, A4V08_33905.
4-Phospho-L-aspartate <=> L-Aspartate 4-semialdehyde. L-Aspartate 4-semialdehyde + Orthophosphate + NADP+ <=> 4-Phospho-L-aspartate + NADPH + H+ (R02291, EC 1.2.1.11). Catalysed by aspartate-semialdehyde dehydrogenase: A4V08_01695.
Oxaloacetate <=> Phosphoenolpyruvate. ATP + Oxaloacetate <=> ADP + Phosphoenolpyruvate + CO2 (R00341, EC 4.1.1.49). Catalysed by phosphoenolpyruvate carboxykinase (ATP): A4V08_33260.
3'-Phosphoadenylyl sulfate <=> Sulfite. Thioredoxin + 3'-Phosphoadenylyl sulfate <=> Thioredoxin disulfide + Sulfite + Adenosine 3',5'-bisphosphate (R02021, EC 1.8.4.8). Catalysed by phosphoadenosine phosphosulfate reductase: A4V08_09805, A4V08_32320.
Sulfite <=> Hydrogen sulfide. Hydrogen sulfide + 3 NADP+ + 3 H2O <=> Sulfite + 3 NADPH + 3 H+ (R00858, EC 1.8.1.2). Catalysed by anaerobic sulfite reductase subunit C: A4V08_33390; anaerobic sulfite reductase subunit A: A4V08_33380; anaerobic sulfite reductase subunit B: A4V08_33385.
Acetylene <=> Ethylene. Acetylene + Reduced ferredoxin + 2 H+ + ATP + H2O <=> Ethylene + Oxidized ferredoxin + ADP + Orthophosphate (R05496, EC 1.18.6.1). Catalysed by nitrogenase iron protein NifH: A4V08_21770.
Ethylene glycol <=> Glycolaldehyde. Ethylene glycol + NAD+ <=> Glycolaldehyde + NADH + H+ (R01781, EC 1.1.1.77). Catalysed by lactaldehyde reductase: A4V08_08905.
Glycolate <=> Glyoxylate. Glycolate + NAD+ <=> Glyoxylate + NADH + H+ (R00717, EC 1.1.1.29). Catalysed by glycerate dehydrogenase: A4V08_06580, A4V08_16535, A4V08_19455, A4V08_24930.
Pyruvate <=> Phosphoenolpyruvate. ATP + Pyruvate <=> ADP + Phosphoenolpyruvate (R00200, EC 2.7.1.40). Catalysed by pyruvate kinase: A4V08_25030.
Pyruvate <=> Acetyl-CoA. Pyruvate + CoA + NAD+ <=> Acetyl-CoA + CO2 + NADH + H+ (R00209, EC 1.2.1.104). Catalysed by dihydrolipoyl dehydrogenase: A4V08_18425, A4V08_22795.
Pyruvate <=> Acetyl-CoA. Acetyl-CoA + Formate <=> CoA + Pyruvate (R00212, EC 2.3.1.54). Catalysed by formate C-acetyltransferase: A4V08_19705.
Pyruvate + Succinate semialdehyde <=> 2,4-Dihydroxyhept-2-enedioate. Succinate semialdehyde + Pyruvate <=> 2,4-Dihydroxyhept-2-enedioate (R01647, EC 4.1.2.52). Catalysed by 4-hydroxy-2-oxoheptanedioate aldolase: A4V08_06595.
(S)-3-Hydroxybutanoyl-CoA <=> Acetoacetyl-CoA. (S)-3-Hydroxybutanoyl-CoA + NADP+ <=> Acetoacetyl-CoA + NADPH + H+ (R01976, EC 1.1.1.157). Catalysed by 3-hydroxybutyryl-CoA dehydrogenase: A4V08_16635, A4V08_31450.
